AGORA2 Campylobacter coli LMG 9854: Propanoate metabolism
Organism: Campylobacter coli LMG 9854
12 reactions and 19 genes.

- 2-Hydroxybutyrate + NAD+ ⇌ 2-Oxobutanoate + H+ + NADH in the cytosol. 2-Hydroxybutyrate:NAD+ Oxidoreductase (EC 1.1.1.27), encoded by CCO75_RS01125.
- ATP + H+ + Isobutyrate, 2-Methylpropanoate ⇌ 2-Methylpropanoyl phosphate + ADP in the cytosol. ATP:branched-chain-fatty-acid 1-phosphotransferase, encoded by FOC43_RS01210 [WP_002777587.1].
- CoA + 3-oxopropanoate + NADP+ ⇌ H+ + Malonyl-CoA + NADPH in the cytosol. 3-Oxopropanoate:NADP+ oxidoreductase (decarboxylating, CoA-acetylating), encoded by WP_002804984.1 or CCO75_RS02875.
- Malonyl-CoA + Pyruvate ⇌ Acetyl-CoA + Oxaloacetate in the cytosol. Malonyl CoA pyruvate carboxytransferase, encoded by FOC43_RS02125 [WP_002777170.1] or CCO75_RS00840.
- H2O + Oxaloacetate + Propanoyl-CoA → 2-methylcitrate(3-) + CoA + H+ in the cytosol. 2-Methylcitrate Synthase (EC 2.3.3.5), encoded by CCO75_RS08750.
- 2-methylcitrate(3-) → (Z)-but-2-ene-1,2,3-tricarboxylate + H2O in the cytosol. 2-methylcitrate dehydratase (EC 4.2.1.79), encoded by WP_002782048.1 or CCO75_RS08745 or WP_002779146.1.
- (Z)-but-2-ene-1,2,3-tricarboxylate + H2O → (2S,3R)-3-hydroxybutane-1,2,3-tricarboxylate in the cytosol. 2-methylisocitrate dehydratase (EC 4.2.1.99), no gene assigned.
- (2S,3R)-3-hydroxybutane-1,2,3-tricarboxylate ⇌ Pyruvate + Succinate in the cytosol. methylisocitrate lyase (EC 4.1.3.30), encoded by WP_002805071.1 or CCO75_RS08755.
- (S)-methylmalonyl-CoA(5-) + Pyruvate ⇌ Oxaloacetate + Propanoyl-CoA in the cytosol. S 2 Methyl 3 oxopropanoyl CoA pyruvate carboxyltransferase, encoded by FOC43_RS02125 [WP_002777170.1] or CCO75_RS00840.
- phosphate + Propanoyl-CoA → CoA + Propanoyl phosphate in the cytosol. Phosphate acetyltransferase (EC 2.3.1.8), encoded by CCO75_RS07430 or WP_002789906.1.
- ADP + Propanoyl phosphate ⇌ ATP + Propionate in the cytosol. Propionate kinase (EC 2.7.2.1), encoded by CCO75_RS07435 or FOC43_RS04170 [WP_002781587.1].
- ATP + CoA + Propionate → ADP + phosphate + Propanoyl-CoA in the cytosol. Acetate Coenzyme A Ligase (ADP-Forming) (EC 6.2.1.13), encoded by (WP_002779507.1 or CCO75_RS08760 or CCO75_RS06640) and unknown gene.

Genes: CCO75_RS01125, WP_002779507.1, CCO75_RS08760, CCO75_RS06640, FOC43_RS01210, FOC43_RS02125, CCO75_RS00840, WP_002782048.1, CCO75_RS08745, WP_002779146.1, WP_002805071.1, CCO75_RS08755, CCO75_RS08750, WP_002804984.1, CCO75_RS02875, CCO75_RS07435, FOC43_RS04170, CCO75_RS07430, WP_002789906.1